# Cardiolipin Biosynthesis CL(14:0/18:1(9Z)/22:5(4Z,7Z,10Z,13Z,16Z)/22:5(7Z,10Z,13Z,16Z,19Z)) (SMP0661505)

Organism: Rattus norvegicus
Category: Metabolite Pathway / Metabolic

## Description
Cardiolipin (CL) is an important component of the inner mitochondrial membrane where it constitutes about 20% of the total lipid composition. It is essential for the optimal function of numerous enzymes that are involved in mitochondrial energy metabolism (Wikipedia). Cardiolipin biosynthesis occurs mainly in the mitochondria, but there also exists an alternative synthesis route for CDP-diacylglycerol that takes place in the endoplasmic reticulum. This second route may supplement this pathway. All membrane-localized enzymes are coloured dark green in the image. First, dihydroxyacetone phosphate (or glycerone phosphate) from glycolysis is used by the cytosolic enzyme glycerol-3-phosphate dehydrogenase [NAD(+)] to synthesize sn-glycerol 3-phosphate. Second, the mitochondrial outer membrane enzyme glycerol-3-phosphate acyltransferase esterifies an acyl-group to the sn-1 position of sn-glycerol 3-phosphate to form 1-acyl-sn-glycerol 3-phosphate (lysophosphatidic acid or LPA). Third, the enzyme 1-acyl-sn-glycerol-3-phosphate acyltransferase converts LPA into phosphatidic acid (PA or 1,2-diacyl-sn-glycerol 3-phosphate) by esterifying an acyl-group to the sn-2 position of the glycerol backbone. PA is then transferred to the inner mitochondrial membrane to continue cardiolipin synthesis. Fourth, magnesium-dependent phosphatidate cytidylyltransferase catalyzes the conversion of PA into CDP-diacylglycerol. Fifth, CDP-diacylglycerol--glycerol-3-phosphate 3-phosphatidyltransferase synthesizes phosphatidylglycerophosphate (PGP). Sixth, phosphatidylglycerophosphatase and protein-tyrosine phosphatase dephosphorylates PGP to form phosphatidylglycerol (PG). Last, cardiolipin synthase catalyzes the synthesis of cardiolipin by transferring a phosphatidyl group from a second CDP-diacylglycerol to PG. It requires a divalent metal cation cofactor.

## References
PMID 15057822, PMID 22673903, PMID 15489334, PMID 15632090